KBase model GCF_001572725.1: Terpenoid backbone biosynthesis
Organism: Serratia rubidaea
13 reactions and 9 genes.
The model file names no subsystems; reactions are grouped by the subsystem or pathway that their identifiers have in BiGG, VMH, KEGG or MetaCyc, so a group may be only a fragment of its pathway.

- NADPH + H+ + 1-Hydroxy-2-methyl-2-butenyl 4-diphosphate -> H2O + NADP + DMAPP in the cytosol. dimethyallyl diphosphate:NADP+ oxidoreductase (EC 1.17.1.2), encoded by AXX16_RS22010. KEGG R07219.
- Isopentenyldiphosphate <-> DMAPP in the cytosol. Isopentenyl-diphosphate delta3-delta2-isomerase (EC 5.3.3.2), encoded by AXX16_RS17510. KEGG R01123.
- Isopentenyldiphosphate + DMAPP -> PPi + H+ + Geranyldiphosphate in the cytosol. Dimethylallyl-diphosphate:isopentenyl-diphosphate (EC 2.5.1.1), encoded by AXX16_RS00775 and AXX16_RS20270. KEGG R01658.
- Isopentenyldiphosphate + Geranyldiphosphate -> PPi + H+ + Farnesyldiphosphate in the cytosol. Geranyl-diphosphate:isopentenyl-diphosphate geranyltrans-transferase (EC 2.5.1.10), encoded by AXX16_RS00775 and AXX16_RS20270. KEGG R02003.
- Isopentenyldiphosphate + Farnesyldiphosphate -> PPi + H+ + Geranylgeranyl diphosphate in the cytosol. trans,trans-Farnesyl-diphosphate:isopentenyl-diphosphate farnesyltranstransferase (EC 2.5.1.29), encoded by AXX16_RS00775. KEGG R02061.
- 8 Isopentenyldiphosphate + Farnesyldiphosphate <-> 8 PPi + 8 H+ + Bactoprenyl diphosphate in the cytosol. Undecaprenyl diphosphate synthase (EC 2.5.1.31), encoded by AXX16_RS07680.
- NADP + 2-C-methyl-D-erythritol4-phosphate <-> NADPH + H+ + 1-deoxy-D-xylulose5-phosphate in the cytosol. 1-Deoxy-D-xylulose-5-phosphate isomeroreductase (EC 1.1.1.267), encoded by AXX16_RS07675. KEGG R05688.
- NADH + H+ + 1-Hydroxy-2-methyl-2-butenyl 4-diphosphate -> H2O + NAD + DMAPP in the cytosol. 1-hydroxy-2-methyl-2-(E)-butenyl 4-diphosphate reductase (dmpp) (EC 1.17.1.2), encoded by AXX16_RS22010. KEGG R08210.
- NADH + H+ + 1-Hydroxy-2-methyl-2-butenyl 4-diphosphate -> H2O + NAD + Isopentenyldiphosphate in the cytosol. isopentenyl-diphosphate:NAD+ oxidoreductase (EC 1.17.1.2), encoded by AXX16_RS22010. KEGG R08209.
- CTP + 2-C-methyl-D-erythritol4-phosphate <-> PPi + 4--cytidine5-diphospho-2-C-methyl-D-erythritol in the cytosol. CTP: 2-C-Methyl-D-erythritol 4-phosphate cytidylyltransferase (EC 2.7.7.60), encoded by AXX16_RS21315. KEGG R05633.
- ATP + 4--cytidine5-diphospho-2-C-methyl-D-erythritol <-> ADP + H+ + 2-phospho-4--cytidine5-diphospho-2-C-methyl-D-erythritol in the cytosol. ATP:4-(Cytidine 5'-diphospho)-2-C-methyl-D-erythritol 2-phosphotransferase (EC 2.7.1.148), encoded by AXX16_RS12680. KEGG R05634.
- 2-phospho-4--cytidine5-diphospho-2-C-methyl-D-erythritol <-> CMP + 2-C-methyl-D-erythritol2-4-cyclodiphosphate in the cytosol. 2-Phospho-4-(cytidine 5'-diphospho)-2-C-methyl-D-erythritol CMP-lyase (cyclizing) (EC 4.6.1.12), encoded by AXX16_RS21310. KEGG R05637.
- NADPH + H+ + 1-Hydroxy-2-methyl-2-butenyl 4-diphosphate -> H2O + NADP + Isopentenyldiphosphate in the cytosol. isopentenyl-diphosphate:NAD(P)+ oxidoreductase (EC 1.17.1.2), encoded by AXX16_RS22010. KEGG R05884.

Genes: AXX16_RS22010, AXX16_RS00775, AXX16_RS07675, AXX16_RS17510, AXX16_RS21310, AXX16_RS12680, AXX16_RS21315, AXX16_RS20270, AXX16_RS07680